One subsystem of HS_578T (SysBioChalmers/EnzymeConstrained_humanModels), a genome-scale metabolic model of Homo sapiens: 73 reactions and 55 genes.

1. HMR_0931, EC 1.14.14.1
   arachidonate + H+ + NADPH + O2 => 7-HETE + H2O + NADP+  (cytosol)
   Genes: CYP1B1 or CYP1A1 or CYP2U1 or CYP2S1

2. HMR_0932, EC 1.14.14.1
   arachidonate + H+ + NADPH + O2 => 8-HETE + H2O + NADP+  (cytosol)
   Genes: CYP1B1 or CYP1A1 or CYP2U1 or CYP2S1

3. HMR_0933, EC 1.14.14.1
   arachidonate + H+ + NADPH + O2 => 9-HETE + H2O + NADP+  (cytosol)
   Genes: CYP1B1 or CYP1A1 or CYP2U1 or CYP2S1

4. HMR_0934, EC 1.14.14.1
   arachidonate + H+ + NADPH + O2 => 10-HETE + H2O + NADP+  (cytosol)
   Genes: CYP1B1 or CYP1A1 or CYP2U1 or CYP2S1

5. HMR_0935, EC 1.14.14.1
   arachidonate + H+ + NADPH + O2 => 11-HETE + H2O + NADP+  (cytosol)
   Genes: CYP1B1 or CYP1A1 or CYP2U1 or CYP2S1

6. HMR_0936, EC 1.14.14.1
   arachidonate + H+ + NADPH + O2 => 13-HETE + H2O + NADP+  (cytosol)
   Genes: CYP1B1 or CYP1A1 or CYP2U1 or CYP2S1

7. HMR_0937, EC 1.14.14.1
   arachidonate + H+ + NADPH + O2 => 16(R)-HETE + H2O + NADP+  (cytosol)
   Genes: CYP1B1 or CYP1A1 or CYP2U1 or CYP2S1

8. HMR_0938, EC 1.14.14.1
   arachidonate + H+ + NADPH + O2 => 17-HETE + H2O + NADP+  (cytosol)
   Genes: CYP1B1 or CYP1A1 or CYP2U1 or CYP2S1

9. HMR_0939, EC 1.14.14.1
   arachidonate + H+ + NADPH + O2 => 18-HETE + H2O + NADP+  (cytosol)
   Genes: CYP1B1 or CYP1A1 or CYP2U1 or CYP2S1

10. HMR_0940, EC 1.14.14.1
   arachidonate + H+ + NADPH + O2 => 19(S)-HETE + H2O + NADP+  (cytosol)
   Genes: CYP1B1 or CYP1A1 or CYP2U1 or CYP2S1

11. Unspecific Monooxygenase, EC 1.14.14.1
   arachidonate + H+ + NADPH + O2 => 5,6-EET + H2O + NADP+  (cytosol)
   Genes: CYP1B1 or CYP1A1 or CYP2U1 or CYP2S1

12. HMR_0945, EC 3.3.2.9, 3.3.2.10
   5,6-EET + H2O => 5,6-DHET  (cytosol)
   Genes: EPHX1

13. HMR_0943, EC 1.14.14.1
   arachidonate + FADH2 + O2 => 5,6-EET + FAD + H2O  (cytosol)
   Genes: CYP1B1 or CYP1A1 or CYP2U1 or CYP2S1
   Evidence: PMID 8651708

14. HMR_0944, EC 1.14.14.1
   arachidonate + FADH2 + O2 => 5,6-EET + FAD + H2O  (endoplasmic reticulum)
   Genes: CYP1B1 or CYP1A1 or CYP2U1 or CYP2S1
   Evidence: PMID 8651708

15. Unspecific Monooxygenase, EC 1.14.14.1
   arachidonate + H+ + NADPH + O2 => 8,9-EET + H2O + NADP+  (cytosol)
   Genes: CYP1B1 or CYP1A1 or CYP2U1 or CYP2S1

16. HMR_0949, EC 3.3.2.9, 3.3.2.10
   8,9-EET + H2O => 8,9-DHET  (cytosol)
   Genes: EPHX1

17. HMR_0947, EC 1.14.14.1
   arachidonate + FADH2 + O2 => 8,9-EET + FAD + H2O  (cytosol)
   Genes: CYP1B1 or CYP1A1 or CYP2U1 or CYP2S1
   Evidence: PMID 8651708

18. HMR_0948, EC 1.14.14.1
   arachidonate + FADH2 + O2 => 8,9-EET + FAD + H2O  (endoplasmic reticulum)
   Genes: CYP1B1 or CYP1A1 or CYP2U1 or CYP2S1
   Evidence: PMID 8651708

19. HMR 0950, EC 1.14.14.1
   arachidonate + H+ + NADPH + O2 => 11,12-EET + H2O + NADP+  (cytosol)
   Genes: CYP1B1 or CYP1A1 or CYP2U1 or CYP2S1

20. HMR_0953, EC 3.3.2.9, 3.3.2.10
   11,12-EET + H2O => 11,12-DHET  (cytosol)
   Genes: EPHX1

21. HMR_1065, EC 1.1.1.35, 1.3.3.6, 2.3.1.154, 2.3.1.16, 3.1.2.2, 4.2.1.17, 5.1.99.4, 6.2.1.-
   11,12-EET + ATP + CoA + 2 H2O + NAD+ + O2 => 9,10-epoxy-(6Z,12Z)-octadecadienoic acid + acetyl-CoA + AMP + H2O2 + NADH + PPi  (cytosol)
   Genes: ACAA1 or HSD17B10 or HADHA or ACOX3 or ACOT7 or ACOT8 or ACOT2 or ECHS1 or SLC27A1 or HSD17B4 or HADHB or HADH or SLC27A3 or AASDH or ACOX1 or ACSF2 or SLC27A4 or ACAA2 or ACSF3 or AMACR

22. HMR_1066, EC 1.1.1.35, 1.3.3.6, 2.3.1.154, 2.3.1.16, 3.1.2.2, 4.2.1.17, 5.1.99.4, 6.2.1.-
   9,10-epoxy-(6Z,12Z)-octadecadienoic acid + ATP + CoA + 2 H2O + NAD+ + O2 => 7,8-epoxy-(4Z,10Z)-hexadecadienoic acid + acetyl-CoA + AMP + 2 H+ + H2O2 + NADH + PPi  (cytosol)
   Genes: ACAA1 or HSD17B10 or HADHA or ACOX3 or ACOT7 or ACOT8 or ACOT2 or ECHS1 or SLC27A1 or HSD17B4 or HADHB or HADH or SLC27A3 or AASDH or ACOX1 or ACSF2 or SLC27A4 or ACAA2 or ACSF3 or AMACR

23. HMR_1067, EC 1.1.1.35, 1.3.3.6, 2.3.1.154, 2.3.1.16, 3.1.2.2, 4.2.1.17, 5.1.99.4, 6.2.1.-
   7,8-epoxy-(4Z,10Z)-hexadecadienoic acid + ATP + CoA + 2 H2O + NAD+ + O2 => 5,6-epoxy-(8Z)-tetradecenoic acid + acetyl-CoA + AMP + H2O2 + NADH + PPi  (cytosol)
   Genes: ACAA1 or HSD17B10 or HADHA or ACOX3 or ACOT7 or ACOT8 or ACOT2 or ECHS1 or SLC27A1 or HSD17B4 or HADHB or HADH or SLC27A3 or AASDH or ACOX1 or ACSF2 or SLC27A4 or ACAA2 or ACSF3 or AMACR

24. HMR_0951, EC 1.14.14.1
   arachidonate + FADH2 + O2 => 11,12-EET + FAD + H2O  (cytosol)
   Genes: CYP1B1 or CYP1A1 or CYP2U1 or CYP2S1
   Evidence: PMID 8651708

25. HMR 0954, EC 1.14.14.1
   arachidonate + H+ + NADPH + O2 => 14,15-EET + H2O + NADP+  (cytosol)
   Genes: CYP1B1 or CYP1A1 or CYP2U1 or CYP2S1

26. HMR_0957, EC 3.3.2.9, 3.3.2.10
   14,15-EET + H2O => 14,15-DHET  (cytosol)
   Genes: EPHX1

27. HMR_1068, EC 1.1.1.35, 1.3.3.6, 2.3.1.154, 2.3.1.16, 3.1.2.2, 4.2.1.17, 5.1.99.4, 6.2.1.-
   14,15-EET + ATP + CoA + 2 H2O + NAD+ + O2 => 12,13-epoxy-(6Z,9Z)-octadecadienoic acid + acetyl-CoA + AMP + H2O2 + NADH + PPi  (cytosol)
   Genes: ACAA1 or HSD17B10 or HADHA or ACOX3 or ACOT7 or ACOT8 or ACOT2 or ECHS1 or SLC27A1 or HSD17B4 or HADHB or HADH or SLC27A3 or AASDH or ACOX1 or ACSF2 or SLC27A4 or ACAA2 or ACSF3 or AMACR

28. HMR_1069, EC 1.1.1.35, 1.3.3.6, 2.3.1.154, 2.3.1.16, 3.1.2.2, 4.2.1.17, 5.1.99.4, 6.2.1.-
   12,13-epoxy-(6Z,9Z)-octadecadienoic acid + ATP + CoA + 2 H2O + NAD+ + O2 => 10,11-epoxy-(4Z,7Z)-hexadecadienoic acid + acetyl-CoA + AMP + 2 H+ + H2O2 + NADH + PPi  (cytosol)
   Genes: ACAA1 or HSD17B10 or HADHA or ACOX3 or ACOT7 or ACOT8 or ACOT2 or ECHS1 or SLC27A1 or HSD17B4 or HADHB or HADH or SLC27A3 or AASDH or ACOX1 or ACSF2 or SLC27A4 or ACAA2 or ACSF3 or AMACR

29. HMR_1070, EC 1.1.1.35, 1.3.3.6, 2.3.1.154, 2.3.1.16, 3.1.2.2, 4.2.1.17, 5.1.99.4, 6.2.1.-
   10,11-epoxy-(4Z,7Z)-hexadecadienoic acid + ATP + CoA + H+ + 2 H2O + NAD+ + O2 => 8,9-epoxy-(5Z)-tetradecenoic acid + acetyl-CoA + AMP + H2O2 + NADH + PPi  (cytosol)
   Genes: ACAA1 or HSD17B10 or HADHA or ACOX3 or ACOT7 or ACOT8 or ACOT2 or ECHS1 or SLC27A1 or HSD17B4 or HADHB or HADH or SLC27A3 or AASDH or ACOX1 or ACSF2 or SLC27A4 or ACAA2 or ACSF3 or AMACR

30. HMR_0955, EC 1.14.14.1
   arachidonate + FADH2 + O2 => 14,15-EET + FAD + H2O  (cytosol)
   Genes: CYP1B1 or CYP1A1 or CYP2U1 or CYP2S1
   Evidence: PMID 8651708

31. HMR_0956, EC 1.14.14.1
   arachidonate + FADH2 + O2 => 14,15-EET + FAD + H2O  (endoplasmic reticulum)
   Genes: CYP1B1 or CYP1A1 or CYP2U1 or CYP2S1
   Evidence: PMID 8651708

32. Glutathione Peroxidase, EC 1.11.1.9
   5(S)-HPETE + 2 GSH => 5(S)-HETE + GSSG + H2O  (cytosol)
   Genes: GPX7 or PRDX6 or GPX8 or GPX4 or GPX1

33. HMR_0971, EC 1.13.11.34
   5(S)-HETE + 2 H+ + O2 => 5,15-DiHETE + H2O  (cytosol)
   Genes: ALOX5
   Evidence: PMID 1326548, 7929234

34. HMR_0973, EC 1.1.1.184
   5(S)-HETE + NADP+ <=> 5-oxo-ETE + H+ + NADPH  (cytosol)
   Genes: DHRS4 or CBR1 or CBR3
   Evidence: PMID 1326548, 7929234

35. Glutathione Peroxidase, EC 1.11.1.9
   5(S)-HPETE + 2 GSH => 5(S)-HETE + GSSG + H2O  (mitochondria)
   Genes: GPX7 or PRDX6 or GPX8 or GPX4 or GPX1

36. Carbonyl Reductase (NADPH), EC 1.1.1.184
   5(S)-HETE + NADP+ <=> H+ + NADPH + 5-oxo-ETE  (mitochondria)
   Genes: DHRS4
   Evidence: PMID 1326548, 7929234

37. Arachidonate 12-Lipoxygenase, EC 1.13.11.31
   O2 + 2 5-oxo-ETE => 2 5-oxo-12-HETE  (mitochondria)
   Evidence: PMID 1326548, 7929234

38. Carbonyl Reductase (NADPH), EC 1.1.1.184
   leukotriene B4 + NADP+ <=> H+ + NADPH + 5-oxo-12-HETE  (mitochondria)
   Genes: DHRS4
   Evidence: PMID 1326548, 7929234

39. Carbonyl Reductase (NADPH), EC 1.1.1.184
   5,12-DiHETE + NADP+ <=> 5-oxo-12-HETE + H+ + NADPH  (cytosol)
   Genes: DHRS4 or CBR1 or CBR3
   Evidence: PMID 7929234, 1326548

40. HMR 0979
   5-oxo-12-HETE <=> 5-oxo-6-trans-LTB4  (cytosol)
   Evidence: PMID 1326548, 7929234

41. Carbonyl Reductase (NADPH), EC 1.1.1.184
   leukotriene B4 + NADP+ <=> 5-oxo-12-HETE + H+ + NADPH  (cytosol)
   Genes: CBR1 or CBR3
   Evidence: PMID 1326548, 7929234

42. HMR_0992, EC 1.14.14.1
   11,12,15-THETA <=> 15H-11,12-EETA + H2O  (cytosol)
   Genes: CYP1B1 or CYP1A1 or CYP2U1 or CYP2S1

43. HMR_0991, EC 1.14.14.1
   15(S)-HPETE <=> 15H-11,12-EETA  (cytosol)
   Genes: CYP1B1 or CYP1A1 or CYP2U1 or CYP2S1

44. HMR_0994, EC 1.14.14.1
   11,14,15-THETA <=> 11h-14,15-EETA + H2O  (cytosol)
   Genes: CYP1B1 or CYP1A1 or CYP2U1 or CYP2S1

45. HMR_0993, EC 1.14.14.1
   11h-14,15-EETA <=> 15(S)-HPETE  (cytosol)
   Genes: CYP1B1 or CYP1A1 or CYP2U1 or CYP2S1

46. HMR_0995, EC 1.14.99.1
   arachidonate + H+ + NADPH + O2 => 15(R)-HETE + H2O + NADP+  (cytosol)
   Genes: PTGS2

47. HMR_0997, EC 1.14.99.1
   arachidonate + H+ + NADPH + O2 => 15(R)-HETE + H2O + NADP+  (endoplasmic reticulum)
   Genes: PTGS2

48. HMR_1002, EC 3.3.2.9, 3.3.2.10
   (5S,6S)-epoxy-(15R)-hydroxy-ETE + H2O <=> 15-epi-lipoxin A4  (cytosol)
   Genes: EPHX1
   Evidence: PMID 11323741, 9870464

49. HMR_1003, EC 3.3.2.9, 3.3.2.10
   (5S,6S)-epoxy-(15R)-hydroxy-ETE + H2O <=> 15-epi-lipoxin A4  (peroxisome)
   Genes: EPHX1
   Evidence: PMID 11323741, 9870464

50. HMR_1004, EC 3.3.2.9, 3.3.2.10
   (5S,6S)-epoxy-(15R)-hydroxy-ETE + H2O <=> 15-epi-lipoxin A4  (endoplasmic reticulum)
   Genes: EPHX1
   Evidence: PMID 11323741, 9870464

51. HMR_1006, EC 3.3.2.9, 3.3.2.10
   (5S,6S)-epoxy-(15R)-hydroxy-ETE + H2O <=> 15-epi-lipoxin B4  (cytosol)
   Genes: EPHX1
   Evidence: PMID 11323741, 9870464

52. HMR_1007, EC 3.3.2.9, 3.3.2.10
   (5S,6S)-epoxy-(15R)-hydroxy-ETE + H2O <=> 15-epi-lipoxin B4  (peroxisome)
   Genes: EPHX1
   Evidence: PMID 11323741, 9870464

53. HMR_1008, EC 3.3.2.9, 3.3.2.10
   (5S,6S)-epoxy-(15R)-hydroxy-ETE + H2O <=> 15-epi-lipoxin B4  (endoplasmic reticulum)
   Genes: EPHX1
   Evidence: PMID 11323741, 9870464

54. HMR_1020, EC 3.3.2.9, 3.3.2.10
   5,6-epoxytetraene + H2O <=> lipoxin B4  (cytosol)
   Genes: EPHX1
   Evidence: PMID 11323741, 9870464

55. HMR_1021, EC 3.3.2.9, 3.3.2.10
   5,6-epoxytetraene + H2O <=> lipoxin B4  (nucleus)
   Genes: EPHX1
   Evidence: PMID 11323741, 9870464

56. HMR_1022, EC 3.3.2.9, 3.3.2.10
   5,6-epoxytetraene + H2O <=> lipoxin B4  (endoplasmic reticulum)
   Genes: EPHX1
   Evidence: PMID 11323741, 9870464

57. HMR_1023, EC 3.3.2.9, 3.3.2.10
   5,6-epoxytetraene + H2O <=> lipoxin B4  (peroxisome)
   Genes: EPHX1
   Evidence: PMID 11323741, 9870464

58. HMR_1025, EC 3.3.2.9, 3.3.2.10
   5,6-epoxytetraene + H2O <=> lipoxin A4  (cytosol)
   Genes: EPHX1
   Evidence: PMID 9870464, 11323741

59. HMR_1026, EC 3.3.2.9, 3.3.2.10
   5,6-epoxytetraene + H2O <=> lipoxin A4  (nucleus)
   Genes: EPHX1
   Evidence: PMID 9870464, 11323741

60. HMR_1027, EC 3.3.2.9, 3.3.2.10
   5,6-epoxytetraene + H2O <=> lipoxin A4  (endoplasmic reticulum)
   Genes: EPHX1
   Evidence: PMID 9870464, 11323741

61. HMR_1028, EC 3.3.2.9, 3.3.2.10
   5,6-epoxytetraene + H2O <=> lipoxin A4  (peroxisome)
   Genes: EPHX1
   Evidence: PMID 9870464, 11323741

62. HMR_1043, EC 1.11.1.9
   12(S)-HPETE <=> hepoxilin A3  (cytosol)
   Genes: GPX7 or PRDX6 or GPX8 or GPX4 or GPX1
   Evidence: PMID 9837935, 3942774, 2377602, 10224163

63. HMR_1050, EC 2.5.1.18
   GSH + hepoxilin A3 <=> hepoxilin A3-c  (cytosol)
   Genes: MGST1 or GSTP1 or MGST2 or GSTZ1 or GSTT2B or GSTM1 or GSTM3 or MGST3 or PTGES or GSTO1 or GSTM4 or GSTA4 or GSTK1 or GSTM2 or GSTA1
   Evidence: PMID 9755286

64. HMR_1055, EC 3.3.2.9, 3.3.2.10
   H2O + hepoxilin A3 <=> trioxilin A3  (cytosol)
   Genes: EPHX1
   Evidence: PMID 3942774

65. HMR_1045, EC 1.11.1.9
   12(S)-HPETE <=> hepoxilin A3  (extracellular)
   Genes: GPX7 or PRDX6 or GPX8 or GPX4 or GPX1
   Evidence: PMID 9837935, 3942774, 2377602, 10224163

66. HMR_1048, EC 1.11.1.9
   12(S)-HPETE <=> hepoxilin A3  (peroxisome)
   Genes: GPX7 or PRDX6 or GPX8 or GPX4 or GPX1
   Evidence: PMID 9837935, 3942774, 2377602, 10224163

67. HMR_1054, EC 2.5.1.18
   GSH + hepoxilin A3 <=> hepoxilin A3-c  (peroxisome)
   Genes: MGST1 or GSTP1 or MGST2 or GSTZ1 or GSTT2B or GSTM1 or GSTM3 or MGST3 or PTGES or GSTO1 or GSTM4 or GSTA4 or GSTK1 or GSTM2 or GSTA1
   Evidence: PMID 9755286

68. HMR_1058, EC 3.3.2.9, 3.3.2.10
   H2O + hepoxilin A3 <=> trioxilin A3  (peroxisome)
   Genes: EPHX1
   Evidence: PMID 3942774

69. HMR_1049, EC 1.11.1.9
   12(S)-HPETE <=> hepoxilin A3  (endoplasmic reticulum)
   Genes: GPX7 or PRDX6 or GPX8 or GPX4 or GPX1
   Evidence: PMID 9837935, 3942774, 2377602, 10224163

70. HMR_1057, EC 3.3.2.9, 3.3.2.10
   H2O + hepoxilin A3 <=> trioxilin A3  (endoplasmic reticulum)
   Genes: EPHX1
   Evidence: PMID 3942774

71. HMR_1074, EC 1.3.1.-
   12(S)-HETE + H+ + NADH <=> 12-hetre + NAD+  (cytosol)
   Genes: PTGR1 or HSD17B12

72. HMR_3015, EC 3.1.2.2, 3.1.2.22
   arachidonyl-CoA + H2O => arachidonate + CoA + H+  (peroxisome)
   Genes: ACOT7 or ACOT2 or PPT1 or PPT2 or EGFL8
   Evidence: PMID 10092594, 6151837

73. HMR_0996, EC 1.14.99.1
   arachidonate + H+ + NADPH + O2 => 15(R)-HETE + H2O + NADP+  (peroxisome)
   Genes: PTGS2

Subsystem: Arachidonic acid metabolism